One subsystem of Psimiae_withATPM (gestrellaa/p_simiae_modeling), a genome-scale metabolic model of an organism or community that the file does not name: 3 reactions.
The model file names no subsystems; reactions are grouped by the subsystem or pathway that their identifiers have in BiGG, VMH, KEGG or MetaCyc, so a group may be only a fragment of its pathway.

1. Succinyl-CoA:citramalate CoA-transferase, EC 2.8.3.20, 2.8.3.7
   Succinyl-CoA + H+ + Itaconate => Succinate + Itaconyl-CoA  (cytosol)
   Rhea 38286, 38284; KEGG R02407; MetaNetX MNXR107488

2. (3S)-citramalyl-CoA hydro-lyase (itaconyl-CoA-forming), EC 4.2.1.56
   H2O + Itaconyl-CoA => L-Citramalyl-CoA  (cytosol)
   Rhea 13787; KEGG R02491; MetaNetX MNXR107542

3. (3S)-citramalyl-CoA pyruvate-lyase (acetyl-CoA-forming), EC 4.1.3.25, 4.1.3.24
   L-Citramalyl-CoA => Pyruvate + Acetyl-CoA + H+  (cytosol)
   Rhea 22613, 22615; KEGG R00237; MetaNetX MNXR106437

Subsystem: C5-Branched dibasic acid metabolism